Inositol phosphate metabolism in Staphylococcus aureus subsp aureus H29
Subsystem of AGORA2 Staphylococcus aureus subsp aureus H29, a genome-scale metabolic model of Staphylococcus aureus subsp aureus H29, version 2.01. It holds 3 reactions and 1 gene.

1. Myo-Inositol 1-Phosphatase, EC 3.1.3.25
   H2O + 1D-myo-inositol 1-phosphate(2-) → myo-inositol + phosphate  (cytosol)
   Genes: D835_RS0102465
   Rhea 27673; KEGG R01185; MetaNetX MNXR101570

2. Myo-Inositol 3-Phosphatase, EC 3.1.3.25
   H2O + 1D-myo-inositol 3-phosphate(2-) → myo-inositol + phosphate  (cytosol)
   Genes: D835_RS0102465
   Rhea 30742; KEGG R01187; MetaNetX MNXR101574

3. Myo-Inositol 4-Phosphatase, EC 3.1.3.25
   H2O + 1D-myo-inositol 4-phosphate(2-) → myo-inositol + phosphate  (cytosol)
   Genes: D835_RS0102465
   Rhea 30738; KEGG R01186; MetaNetX MNXR101579